Model Exported from COBRA Toolbox (jensenlab/BacterAI): One carbon pool by folate
Organism: an organism or community that the file does not name
12 reactions and 6 genes.
The model file names no subsystems; reactions are grouped by the subsystem or pathway that their identifiers have in BiGG, VMH, KEGG or MetaCyc, so a group may be only a fragment of its pathway.

1. Dihydrofolate:NADP+ oxidoreductase, EC 1.5.1.3
   NADPH + H+ + Folate → NADP + Dihydrofolate  (cytosol)
   Genes: DK181_RS05705

2. 5,6,7,8-Tetrahydrofolate:NADP+ oxidoreductase, EC 1.5.1.3
   NADPH + H+ + Dihydrofolate → NADP + Tetrahydrofolate  (cytosol)
   Genes: DK181_RS05705

3. Formate:tetrahydrofolate ligase (ADP-forming), EC 6.3.4.3
   ATP + Formate + Tetrahydrofolate → ADP + Phosphate + 10-Formyltetrahydrofolate  (cytosol)
   Genes: DK181_RS04485

4. 5,10-Methenyltetrahydrofolate 5-hydrolase(decyclizing), EC 3.5.4.9
   H+ + 10-Formyltetrahydrofolate → H2O + 5-10-Methenyltetrahydrofolate  (cytosol)
   Genes: DK181_RS08080

5. 5,10-methylenetetrahydrofolate:NADP+ oxidoreductase, EC 1.5.1.5
   NADPH + 5-10-Methenyltetrahydrofolate ⇌ NADP + 5-10-Methylenetetrahydrofolate  (cytosol)
   Genes: DK181_RS08080

6. 5-methyltetrahydrofolate:NADP+ oxidoreductase, EC 1.5.1.20
   NADPH + H+ + 5-10-Methylenetetrahydrofolate → NADP + 5-Methyltetrahydrofolate  (cytosol)
   Genes: DK181_RS03995

7. 10-Formyltetrahydrofolate:L-methionyl-tRNA N-formyltransferase, EC 2.1.2.9
   10-Formyltetrahydrofolate + L-Methionyl-tRNA → H+ + Tetrahydrofolate + N-Formylmethionyl-tRNA  (cytosol)
   Genes: DK181_RS09165

8. Formate:tetrahydrofolate ligase (ADP-forming), EC 6.3.4.3
   ATP + Formate + Tetrahydropteroyltri-L-glutamate → ADP + Phosphate + 10-Formyltetrahydrofolylpolyglutamate|10-Formyl-THF-polyglutamate  (cytosol)
   Genes: DK181_RS04485

9. 5,10-Methenyltetrahydrofolate 5-hydrolase(decyclizing), EC 3.5.4.9
   H+ + 10-Formyltetrahydrofolylpolyglutamate|10-Formyl-THF-polyglutamate → H2O + 5,10-methenyltetrahydrofolate polyglutamate  (cytosol)
   Genes: DK181_RS08080

10. 5,10-methylenetetrahydrofolate:NADP+ oxidoreductase, EC 1.5.1.5
   NADPH + 5,10-methenyltetrahydrofolate polyglutamate ⇌ NADP + 5,10-Methylenetetrahydrofolate-polyglutamate  (cytosol)
   Genes: DK181_RS08080

11. 5-methyltetrahydrofolate:NADP+ oxidoreductase, EC 1.5.1.20
   NADPH + H+ + 5,10-Methylenetetrahydrofolate-polyglutamate → NADP + 5-Methyltetrahydropteroyltri-L-glutamate  (cytosol)
   Genes: DK181_RS03995

12. 5-Formyltetrahydrofolate cyclo-ligase (ADP-forming), EC 6.3.3.2
   ATP + 5-Formyltetrahydrofolate → ADP + Phosphate + 5-10-Methenyltetrahydrofolate  (cytosol)
   Genes: DK181_RS10305

Genes: DK181_RS05705, DK181_RS04485, DK181_RS08080, DK181_RS03995, DK181_RS10305, DK181_RS09165